output_orthofinder_from_HS (PaulineGHG/aucomana): D-galactose degradation I (Leloir pathway)
Organism: an organism or community that the file does not name
4 reactions and 4 genes.

reaction | equation | compartment | EC | gene rule | PMID
galactose mutarotase | β-D-galactopyranose <=> α-D-galactopyranose | cytosol | - | SF0548 | -
galactokinase | α-D-galactopyranose + ATP <=> H+ + α-D-galactose 1-phosphate + ADP | cytosol | - | SF0547 | -
phosphoglucomutase, alpha-D-glucose phosphate-specific | α-D-glucopyranose 1-phosphate <=> D-glucopyranose 6-phosphate | cytosol | - | SF0605 | -
UDP-glucose 4-epimerase | UDP-α-D-glucose <=> UDP-α-D-galactose | cytosol | - | SF0545 | -